model_ppu4 (SystemsBioinformatics/pub-data): Retinol metabolism
Organism: Pseudomonas putida KT2440
3 reactions and 1 gene.

1. R02124 (Retinol+NAD+<=>Retinal+NADH+H+) (002431)
   Retinol + NAD+ <=> Retinal + H+ + NADH  (C 00001)
   Genes: PP_3839

2. R05041 (Bathorhodopsin<=>Lumirhodopsin) (003538)
   Bathorhodopsin <=> Lumirhodopsin  (C 00001)

3. R06194 (Lumirhodopsin<=>Metarhodopsin) (004366)
   Lumirhodopsin <=> Metarhodopsin  (C 00001)